One subsystem of AGORA2 Escherichia coli C 34666, a genome-scale metabolic model of Escherichia coli C 34666, version 2.01: 30 reactions and 40 genes.

1. homoserine O-succinyltransferase, EC 2.3.1.46
   L-homoserine + Succinyl-CoA -> CoA + O-Succinyl-L-homoserine  (cytosol)
   Genes: 1116002.3.5054.peg

2. O-succinylhomoserine lyase reversible, EC 4.2.99.9
   L-cysteine + O-Succinyl-L-homoserine <-> L-cystathionine + H+ + Succinate  (cytosol)
   Genes: WP_001297633.1 or ECC34666_RS02620

3. cystathionine b-lyase, EC 4.4.1.8
   L-cystathionine + H2O -> L-homocysteine + Ammonium + Pyruvate  (cytosol)
   Genes: 1116002.3.3967_18.peg

4. Adenosylhomocysteinase, EC 3.3.1.1
   S-Adenosyl-L-homocysteine + H2O <-> Adenosine + L-homocysteine  (cytosol)
   Genes: WP_001007142.1

5. Cystathionine Beta-Synthase, EC 4.2.1.22
   L-homocysteine + L-serine -> L-cystathionine + H2O  (cytosol)
   Genes: 1116002.3.3325_5.peg or 1116002.3.3331_7.peg

6. Methionine Synthase, EC 2.1.1.13
   5-Methyltetrahydrofolate + L-homocysteine -> H+ + L-methionine + 5,6,7,8-Tetrahydrofolate  (cytosol)
   Genes: 1116002.3.5061.peg

7. Methionine Adenosyltransferase, EC 2.5.1.6
   ATP + H2O + L-methionine -> S-Adenosyl-L-methionine + phosphate + Diphosphate  (cytosol)
   Genes: ECC34666_RS07715 or ECC34666_RS30505

8. Methyltransferase, EC 2.1.1.-
   5 Methyltetrahydropteroyltri L glutamate + S-Adenosyl-L-homocysteine + H+ <-> S-Adenosyl-L-methionine + Tetrahydropteroyltri L glutamate  (cytosol)
   Genes: WP_000153979.1 or ECC34666_RS03160

9. S-adenosyl-L-methionine:(S)-coclaurine-N-methyltransferase
   S-Adenosyl-L-methionine + (S)-Coclaurine <-> S-Adenosyl-L-homocysteine + H+ + (S)-N-Methylcoclaurine  (cytosol)
   Genes: ECC34666_RS14895 or WP_001286581.1

10. S-adenosylhomocysteine nucleosidase reversible, EC 3.2.2.9
   S-Adenosyl-L-homocysteine + H2O <-> Adenine + S-Ribosyl-L-homocysteine  (cytosol)
   Genes: ECC34666_RS22060 and ECC34666_RS22060

11. S-ribosylhomocysteine cleavage enzyme, EC 4.4.1.21
   S-Ribosyl-L-homocysteine -> 4,5-dihydroxy-2,3-pentanedione + L-homocysteine  (cytosol)
   Genes: WP_001130207.1 or ECC34666_RS09040

12. 5 methyltetrahydropteroyltriglutamate homocysteine S methyltransferase, EC 2.1.1.14
   5 Methyltetrahydropteroyltri L glutamate + L-homocysteine -> L-methionine + Tetrahydropteroyltri L glutamate  (cytosol)
   Genes: 1116002.3.4867_18.peg

13. methionine g lyase, EC 4.4.1.11
   H2O + L-methionine -> 2-Oxobutanoate + Methanethiol + Ammonium  (cytosol)
   Genes: ECC34666_RS12715

14. O-succinylhomoserine lyase (elimination), reversible, EC 4.2.99.9
   H2O + O-Succinyl-L-homoserine <-> 2-Oxobutanoate + H+ + Ammonium + Succinate  (cytosol)
   Genes: ECC34666_RS02620 or WP_001297633.1

15. L-methionine methanethiol-lyase
   L-methionine <-> 2-Aminobut-2-enoate + Methanethiol  (cytosol)
   Genes: ECC34666_RS12715

16. L-methionine-S-oxide reductase, reversible, EC 1.8.4.13, 1.8.4.14
   L-Methionine Sulfoxide + Reduced thioredoxin <-> H2O + L-methionine + Oxidized thioredoxin  (cytosol)
   Genes: ECC34666_RS01150

17. cysteine synthase (Thiosulfate), EC 2.5.1.47
   O-Acetyl-L-serine + Reduced thioredoxin + thiosulfate(2-) <-> Acetate + L-cysteine + H+ + Sulfite + Oxidized thioredoxin  (cytosol)
   Genes: ECC34666_RS10300

18. Cysteine Desulfhydrase, EC 4.4.1.1
   L-cysteine + H2O -> Hydrogen sulfide + Ammonium + Pyruvate  (cytosol)
   Genes: ECC34666_RS07365 or WP_001320425.1

19. cysteine synthase, EC 2.5.1.47
   O-Acetyl-L-serine + Hydrogen sulfide -> Acetate + L-cysteine + H+  (cytosol)
   Genes: 1116002.3.3325_5.peg or 1116002.3.3331_7.peg

20. Cysteine Transaminase, EC 2.6.1.1, 2.6.1.3
   2-Oxoglutarate + L-cysteine <-> L-glutamate + 3-mercaptopyruvate  (cytosol)
   Genes: WP_001615380.1

21. 2-keto-4-methylthiobutyrate transamination, EC 2.6.1.5, 2.6.1.57
   2-keto-4-methylthiobutyrate + L-glutamate -> 2-Oxoglutarate + L-methionine  (cytosol)
   Genes: ECC34666_RS20185

22. 3-Mercaptopyruvate:Cyanide Sulfurtransferase, EC 2.8.1.2
   3-mercaptopyruvate + Sulfite -> Pyruvate + thiosulfate(2-)  (cytosol)
   Genes: ECC34666_RS19290 or WP_001372496.1

23. 3-sulfolactate bisulfite-lyase
   3-Sulfolactate <-> H+ + Pyruvate + Sulfite  (cytosol)
   Genes: WP_001237796.1 or ECC34666_RS14045

24. 3-Mercaptolactate:NAD+ Oxidoreductase, EC 1.1.1.27
   3-Mercaptolactate + NAD+ <-> H+ + 3-mercaptopyruvate + NADH  (cytosol)
   Genes: ECC34666_RS04265

25. 3-Mercaptopyruvate Sulfurtransferase, EC 2.8.1.2
   hydrogen cyanide + 3-mercaptopyruvate -> H+ + Pyruvate + thiocyanate  (cytosol)
   Genes: ECC34666_RS19290 or WP_001372496.1

26. O-Acetyl-L-homoserine succinate-lyase (adding cysteine), EC 2.5.1.48
   O-Acetyl-L-homoserine + L-cysteine -> Acetate + L-cystathionine + H+  (cytosol)
   Genes: 1116002.3.4984.peg

27. S-adenosyl-L-methionine:S-adenosyl-L-methionine 3-amino-3-carboxypropyltransferase
   3 S-Adenosyl-L-methionine <-> 3 5-Methylthioadenosine + 4 H+ + Nicotianamine  (cytosol)
   Genes: ECC34666_RS10300

28. RE3009C
   Phosphoadenosine phosphosulfate + Reduced thioredoxin -> 2 H+ + adenosine 3,5-bismonophosphate(4-) + Sulfite + Oxidized thioredoxin  (cytosol)
   Genes: (unknown gene and ECC34666_RS08670) or (WP_000213028.1 or WP_000526490.1)

29. Serine acetyltransferase (EC 2.3.1.30)
   Acetyl-CoA + L-serine -> O-Acetyl-L-serine + CoA  (cytosol)
   Genes: 1116002.3.4645_1.peg or 1116002.3.915_4.peg

30. L-Serine Ammonia-Lyase Ec:4.3.1.17
   L-serine -> Ammonium + Pyruvate  (cytosol)
   Genes: WP_000622115.1 or ((ECC34666_RS06860 or ECC34666_RS13270 or ECC34666_RS08495) and (ECC34666_RS13270 or ECC34666_RS06860 or ECC34666_RS08495))

Subsystem: Methionine and cysteine metabolism